Hyaluronan metabolism in Mus musculus
Subsystem of Mus musculus (SchroederLabWSU/ecMMU1868-TPS), a genome-scale metabolic model of Mus musculus. It holds 12 reactions and 7 genes.

1. Beta-glucuronidase, lysosomal
   Water + Hyaluronan => D-Glucuronate + Hyaluronan Degradation Product 1  (lysosome)
   Genes: Gusb

2. Beta-N-acetylhexosaminidase, lysosomal
   Water + Hyaluronan Degradation Product 1 => N-Acetyl-D-Glucosamine + Hyaluronan Biosynthesis, Precursor 1  (lysosome)
   Genes: Hexa and Hexb

3. Beta-glucuronidase, lysosomal
   2 Water + Hyaluronan Biosynthesis, Precursor 1 => N-Acetyl-D-Glucosamine + D-Glucuronate  (lysosome)
   Genes: Gusb

4. Beta-N-acetylhexosaminidase, lysosomal
   Water + Hyaluronan Degradation Product 1 => N-Acetyl-D-Glucosamine + Hyaluronan Biosynthesis, Precursor 1  (lysosome)
   Genes: Hexa

5. Beta-N-acetylhexosaminidase, lysosomal
   Water + Hyaluronan Degradation Product 1 => N-Acetyl-D-Glucosamine + Hyaluronan Biosynthesis, Precursor 1  (lysosome)
   Genes: Hexb

6. Beta-glucuronidase, lysosomal
   Water + Hyaluronan => D-Glucuronate + Hyaluronan Degradation Product 1  (lysosome)
   Genes: Hyal3

7. Hyaluronan synthase
   Uridine-5'-Diphosphate-N-Acetyl-Alpha-D-Glucosamine [cytoplasm] + Uridine-5'-Diphosphate-Glucuronate [cytoplasm] => 2 Proton [cytoplasm] + Hyaluronan Biosynthesis, Precursor 1 [extracellular] + 2 Uridine Diphosphate [cytoplasm]
   Genes: Has3

8. Hyaluronan synthase
   Hyaluronan Biosynthesis, Precursor 1 [extracellular] + Uridine-5'-Diphosphate-N-Acetyl-Alpha-D-Glucosamine [cytoplasm] + Uridine-5'-Diphosphate-Glucuronate [cytoplasm] => 2 Proton [cytoplasm] + Hyaluronan [extracellular] + 2 Uridine Diphosphate [cytoplasm]
   Genes: Has3

9. Hyaluronan synthase
   Hyaluronan Biosynthesis, Precursor 1 [extracellular] + Uridine-5'-Diphosphate-N-Acetyl-Alpha-D-Glucosamine [cytoplasm] + Uridine-5'-Diphosphate-Glucuronate [cytoplasm] => 2 Proton [cytoplasm] + Hyaluronan [extracellular] + 2 Uridine Diphosphate [cytoplasm]
   Genes: Has1

10. Hyaluronan synthase
   Hyaluronan Biosynthesis, Precursor 1 [extracellular] + Uridine-5'-Diphosphate-N-Acetyl-Alpha-D-Glucosamine [cytoplasm] + Uridine-5'-Diphosphate-Glucuronate [cytoplasm] => 2 Proton [cytoplasm] + Hyaluronan [extracellular] + 2 Uridine Diphosphate [cytoplasm]
   Genes: Has2

11. Hyaluronan synthase
   Uridine-5'-Diphosphate-N-Acetyl-Alpha-D-Glucosamine [cytoplasm] + Uridine-5'-Diphosphate-Glucuronate [cytoplasm] => 2 Proton [cytoplasm] + Hyaluronan Biosynthesis, Precursor 1 [extracellular] + 2 Uridine Diphosphate [cytoplasm]
   Genes: Has1

12. Hyaluronan synthase
   Uridine-5'-Diphosphate-N-Acetyl-Alpha-D-Glucosamine [cytoplasm] + Uridine-5'-Diphosphate-Glucuronate [cytoplasm] => 2 Proton [cytoplasm] + Hyaluronan Biosynthesis, Precursor 1 [extracellular] + 2 Uridine Diphosphate [cytoplasm]
   Genes: Has2